# Cardiolipin Biosynthesis CL(18:0/18:4(6Z,9Z,12Z,15Z)/18:0/20:3(11Z,14Z,17Z)) (SMP0650751)

Organism: Rattus norvegicus
Category: Metabolite Pathway / Metabolic
Propagated by homology from SMP0212844

## Description
Cardiolipin (CL) is an important component of the inner mitochondrial membrane where it constitutes about 20% of the total lipid composition. It is essential for the optimal function of numerous enzymes that are involved in mitochondrial energy metabolism (Wikipedia). Cardiolipin biosynthesis occurs mainly in the mitochondria, but there also exists an alternative synthesis route for CDP-diacylglycerol that takes place in the endoplasmic reticulum. This second route may supplement this pathway. All membrane-localized enzymes are coloured dark green in the image. First, dihydroxyacetone phosphate (or glycerone phosphate) from glycolysis is used by the cytosolic enzyme glycerol-3-phosphate dehydrogenase [NAD(+)] to synthesize sn-glycerol 3-phosphate. Second, the mitochondrial outer membrane enzyme glycerol-3-phosphate acyltransferase esterifies an acyl-group to the sn-1 position of sn-glycerol 3-phosphate to form 1-acyl-sn-glycerol 3-phosphate (lysophosphatidic acid or LPA). Third, the enzyme 1-acyl-sn-glycerol-3-phosphate acyltransferase converts LPA into phosphatidic acid (PA or 1,2-diacyl-sn-glycerol 3-phosphate) by esterifying an acyl-group to the sn-2 position of the glycerol backbone. PA is then transferred to the inner mitochondrial membrane to continue cardiolipin synthesis. Fourth, magnesium-dependent phosphatidate cytidylyltransferase catalyzes the conversion of PA into CDP-diacylglycerol. Fifth, CDP-diacylglycerol--glycerol-3-phosphate 3-phosphatidyltransferase synthesizes phosphatidylglycerophosphate (PGP). Sixth, phosphatidylglycerophosphatase and protein-tyrosine phosphatase dephosphorylates PGP to form phosphatidylglycerol (PG). Last, cardiolipin synthase catalyzes the synthesis of cardiolipin by transferring a phosphatidyl group from a second CDP-diacylglycerol to PG. It requires a divalent metal cation cofactor.

## References
PMID 15057822, PMID 22673903, PMID 15489334, PMID 15632090